One subsystem of Path2Models BMID000000142721, a genome-scale metabolic model of Burkholderia pseudomallei 1026b: 13 reactions and 13 genes.
The model assigns no subsystems; reactions are grouped by the KEGG pathway of their KEGG reaction, so a group may be only a fragment of its pathway. Arrows are two-way because the pipeline did not curate directions.

reaction | equation | compartment | EC | gene rule | PMID
D-fructose-1,6-bisphosphate D-glyceraldehyde-3-phosphate-lyase (glycerone-phosphate-forming) | D-fructofuranose 1,6-bisphosphate(4-) ⇌ D-glyceraldehyde 3-phosphate + glycerone phosphate | intracellular | 4.1.2.13 | BP1026B_I2752 | -
D-glyceraldehyde-3-phosphate aldose-ketose-isomerase | glycerone phosphate ⇌ D-glyceraldehyde 3-phosphate | intracellular | 5.3.1.1 | BP1026B_I2346 | -
D-Fructose 1-phosphate D-glyceraldehyde-3-phosphate-lyase | D-glyceraldehyde + glycerone phosphate ⇌ D-fructofuranose 1-phosphate(2-) | intracellular | 4.1.2.13 | BP1026B_I2752 | -
L-Fuculose-1-phosphate lactaldehyde-lyase | (S)-lactaldehyde + glycerone phosphate ⇌ L-fuculose 1-phosphate(2-) | intracellular | 4.1.2.17 | BP1026B_I2602 | -
ATP:D-fructose-6-phosphate 1-phosphotransferase | H(+) + D-fructofuranose 1,6-bisphosphate(4-) + ADP ⇌ ATP + beta-D-fructofuranose 6-phosphate(2-) | intracellular | 2.7.1.11 | BP1026B_II2099 or BP1026B_I0765 | -
D-Fructose-1,6-bisphosphate 1-phosphohydrolase | H2O + D-fructofuranose 1,6-bisphosphate(4-) ⇌ beta-D-fructofuranose 6-phosphate(2-) + phosphate | intracellular | 3.1.3.11 | BP1026B_I0765 or BP1026B_II2099 | -
ATP:D-fructose 6-phosphotransferase | H(+) + ADP + beta-D-fructofuranose 6-phosphate(2-) ⇌ beta-D-fructofuranose + ATP | intracellular | 2.7.1.1, 2.7.1.4 | BP1026B_I2724 or BP1026B_I3188 | -
D-Glucitol:NAD+ 2-oxidoreductase | H(+) + NADH(2-) + beta-D-fructofuranose ⇌ D-glucitol + NAD(+) | intracellular | 1.1.1.12, 1.1.1.14, 1.1.1.15, 1.1.1.9 | BP1026B_I1746 | -
D-Mannitol:NAD+ 2-oxidoreductase | H(+) + NADH(2-) + beta-D-fructofuranose ⇌ D-mannitol + NAD(+) | intracellular | 1.1.1.11, 1.1.1.67 | BP1026B_I2710 | -
D-mannose-6-phosphate aldose-ketose-isomerase | beta-D-fructofuranose 6-phosphate(2-) ⇌ D-mannopyranose 6-phosphate(2-) | intracellular | 5.3.1.8 | BP1026B_II0241 | -
D-mannose 6-phosphate 1,6-phosphomutase | alpha-D-mannose 1-phosphate(2-) ⇌ D-mannopyranose 6-phosphate(2-) | intracellular | 5.4.2.8 | BP1026B_I0653 | -
diphosphate:D-fructose-6-phosphate 1-phosphotransferase | H(+) + D-fructofuranose 1,6-bisphosphate(4-) + phosphate ⇌ diphosphate(3-) + beta-D-fructofuranose 6-phosphate(2-) | intracellular | 2.7.1.90 | BP1026B_I0765 or BP1026B_II2099 | -
GDP-mannose 4,6-hydro-lyase (GDP-4-dehydro-6-deoxy-D-mannose-forming) | H2O + GDP-4-dehydro-6-deoxy-alpha-D-mannose(2-) ⇌ GDP-alpha-D-mannose | intracellular | 4.2.1.47 | BP1026B_I0513 or BP1026B_II1806 | -

Subsystem: Fructose and mannose metabolism